One subsystem of Lactobacillus plantarum strain Nizo2264 (Tjmoutinho/Lactobacillus), a genome-scale metabolic model of Lactiplantibacillus plantarum: 7 reactions and 8 genes.
The model file names no subsystems; reactions are grouped by the subsystem or pathway that their identifiers have in BiGG, VMH, KEGG or MetaCyc, so a group may be only a fragment of its pathway.

reaction | equation | compartment | EC | gene rule | PMID
dTTP:alpha-D-glucose-1-phosphate thymidylyltransferase | Glucose-1-phosphate + TTP ⇌ PPi + dTDPglucose | cytosol | 2.7.7.24 | 1590_._238_._peg_._521 | -
dTDPglucose 4,6-hydro-lyase | dTDPglucose → H2O + dTDP-4-oxo-6-deoxy-D-glucose | cytosol | 4.2.1.46 | 1590_._238_._peg_._519 | -
dTDP-4-dehydro-6-deoxy-D-glucose 3,5-epimerase | dTDP-4-oxo-6-deoxy-D-glucose ⇌ dTDP-4-oxo-L-rhamnose | cytosol | 5.1.3.13 | 1590_._238_._peg_._520 | -
dTDP-6-deoxy-L-mannose:NADP+ 4-oxidoreductase | NADP + dTDP-rhamnose ⇌ NADPH + H+ + dTDP-4-oxo-L-rhamnose | cytosol | 1.1.1.133 | 1590_._238_._peg_._518 or 1590_._238_._peg_._518 | -
1D-myo-Inositol 3-phosphate phosphohydrolase | H2O + Inositol 3-phosphate → Phosphate + L-Inositol | cytosol | 3.1.3.25 | 1590_._238_._peg_._373 | -
ATP:streptomycin 6-phosphotransferase | ATP + Streptomycin ⇌ ADP + Streptomycin 6-phosphate | cytosol | 2.7.1.72 | 1590_._238_._peg_._1329 or 1590_._238_._peg_._2386 | -
ATP:D-glucose 6-phosphotransferase | ATP + D-Glucose ⇌ ADP + H+ + D-glucose-6-phosphate | cytosol | 2.7.1.1, 2.7.1.2 | 1590_._238_._peg_._1132 | -

Genes: 1590_._238_._peg_._520, 1590_._238_._peg_._519, 1590_._238_._peg_._521, 1590_._238_._peg_._373, 1590_._238_._peg_._1329, 1590_._238_._peg_._2386, 1590_._238_._peg_._1132, 1590_._238_._peg_._518

Subsystem: Streptomycin biosynthesis